Pathway: Biosynthesis of secondary metabolites - Solanum tuberosum (potato) (part 6 of 6)
KEGG pathway sot01110
Organism: Solanum tuberosum (potato) (Eukaryotes > Plants > Eudicots > Nightshade family)
Projected from a reference pathway through KEGG orthologs, so not all of it need apply to this organism.

## Further reactions
- AMP <=> IMP. AMP + H2O <=> IMP + Ammonia (R00181, EC 3.5.4.6). Catalysed by AMP deaminase: 102580386, 102594921.
- IMP <=> 1-(5'-Phosphoribosyl)-5-formamido-4-imidazolecarboxamide. IMP + H2O <=> 1-(5'-Phosphoribosyl)-5-formamido-4-imidazolecarboxamide (R01127, EC 3.5.4.10). Catalysed by phosphoribosylaminoimidazolecarboxamide formyltransferase / IMP cyclohydrolase: 102602993.
- IMP <=> Xanthosine 5'-phosphate. IMP + NAD+ + H2O <=> Xanthosine 5'-phosphate + NADH + H+ (R01130, EC 1.1.1.205). Catalysed by IMP dehydrogenase: 102598516.
- Xanthosine 5'-phosphate <=> Xanthine. Xanthosine 5'-phosphate + Diphosphate <=> Xanthine + 5-Phospho-alpha-D-ribose 1-diphosphate (R02142, EC 2.4.2.8). Catalysed by hypoxanthine phosphoribosyltransferase: 102579358.
- Xanthosine 5'-phosphate <=> Xanthosine. Xanthosine 5'-phosphate + H2O <=> Xanthosine + Orthophosphate (R02719, EC 3.1.3.5). Catalysed by 5'/3'-nucleotidase: 102581587, 102583687, 102588933, 102599953, 102600953.
- L-Asparagine <=> L-Aspartate. L-Asparagine + H2O <=> L-Aspartate + Ammonia (R00485, EC 3.5.1.1). Catalysed by L-asparaginase / beta-aspartyl-peptidase: 102582048, 102584425, 102600060.
- Sulfate <=> Adenylyl sulfate. ATP + Sulfate <=> Diphosphate + Adenylyl sulfate (R00529, EC 2.7.7.4). Catalysed by 3'-phosphoadenosine 5'-phosphosulfate synthase: Stmet3-1 (102593050), 102593381, met3-2 (102593763).
- L-Asparagine <=> L-Aspartate. ATP + L-Aspartate + L-Glutamine + H2O <=> AMP + Diphosphate + L-Asparagine + L-Glutamate (R00578, EC 6.3.5.4). Catalysed by asparagine synthase (glutamine-hydrolysing): ASN1 (102577576), 102585634.
- N-Acetylornithine <=> L-Ornithine. N-Acetylornithine + H2O <=> Acetate + L-Ornithine (R00669, EC 3.5.1.14, 3.5.1.16). Catalysed by acetylornithine deacetylase: 102595902, 102596243, 102596574; aminoacylase: 102590216, 102593106.
- (S)-Lactate <=> Pyruvate. (S)-Lactate + NAD+ <=> Pyruvate + NADH + H+ (R00703, EC 1.1.1.27). Catalysed by L-lactate dehydrogenase: LDH-2 (102577778), 102604318.
- Ethanol <=> Acetaldehyde. Ethanol + NADP+ <=> Acetaldehyde + NADPH + H+ (R00746, EC 1.1.1.2). Catalysed by alcohol dehydrogenase (NADP+): 102593301, 102593411, 102593628.
- Ethanol <=> Acetaldehyde. Ethanol + NAD+ <=> Acetaldehyde + NADH + H+ (R00754, EC 1.1.1.1). Catalysed by alcohol dehydrogenase: 102585018, 102599478; S-(hydroxymethyl)glutathione dehydrogenase / alcohol dehydrogenase: 102577476, 102581826, 102583366, 102583816, 102583926, 102584141, 102587003, 102589498, 102591308; alcohol dehydrogenase class-P: ADH1, 102597889.
- 5-Phosphoribosylamine <=> 5-Phospho-alpha-D-ribose 1-diphosphate. 5-Phosphoribosylamine + Diphosphate + L-Glutamate <=> L-Glutamine + 5-Phospho-alpha-D-ribose 1-diphosphate + H2O (R01072, EC 2.4.2.14). Catalysed by amidophosphoribosyltransferase: 102598888, 107061913.
- L-Leucine <=> 4-Methyl-2-oxopentanoate. L-Leucine + 2-Oxoglutarate <=> 4-Methyl-2-oxopentanoate + L-Glutamate (R01090, EC 2.6.1.42). Catalysed by branched-chain amino acid aminotransferase: BCAT2, BCAT1, 102585781, 102591763, 102594516, 102602757, 102603093.
- Butanoyl-CoA <=> Crotonoyl-CoA. Butanoyl-CoA + FAD <=> FADH2 + Crotonoyl-CoA (R01175, EC 1.3.3.6, 1.3.8.7). Catalysed by acyl-CoA oxidase: 102579351, 102581426, 102586848, 102587406, 102588328, 102592258; acyl-CoA dehydrogenase: 102587144, 102592751.
- L-Asparagine <=> 3-Cyano-L-alanine. L-Asparagine <=> 3-Cyano-L-alanine + H2O (R01267, EC 3.5.5.4, 4.2.1.65). Catalysed by beta-cyano-L-alanine hydratase/nitrilase: 102595618.
- Phenyllactate <=> Phenylpyruvate. Phenyllactate + NAD+ <=> Phenylpyruvate + NADH + H+ (R01370, EC 1.1.1.237). Catalysed by hydroxyphenylpyruvate reductase: 102590277.
- Phenyllactate <=> Phenylpyruvate. Phenyllactate + NADP+ <=> Phenylpyruvate + NADPH + H+ (R01371, EC 1.1.1.237). Catalysed by hydroxyphenylpyruvate reductase: 102590277.
- alpha-D-Glucose <=> beta-D-Glucose (R01602, EC 5.1.3.3). Catalysed by aldose 1-epimerase: 102585025, 102590141, 102590459, 102590807, 102593955.
- beta-D-Glucose <=> beta-D-Glucose 6-phosphate. ATP + beta-D-Glucose <=> ADP + beta-D-Glucose 6-phosphate (R01600, EC 2.7.1.1). Catalysed by hexokinase: HXK2, HXKRP1, 102580689, 102584320, HXK1, 102605773.
- alpha-D-Glucose <=> alpha-D-Glucose 6-phosphate. ATP + alpha-D-Glucose <=> ADP + alpha-D-Glucose 6-phosphate (R01786, EC 2.7.1.1). Catalysed by hexokinase: HXK2, HXKRP1, 102580689, 102584320, HXK1, 102605773.
- (S)-3-Hydroxybutanoyl-CoA <=> Acetoacetyl-CoA. (S)-3-Hydroxybutanoyl-CoA + NAD+ <=> Acetoacetyl-CoA + NADH + H+ (R01975, EC 1.1.1.35). Catalysed by enoyl-CoA hydratase/3-hydroxyacyl-CoA dehydrogenase: 102579434, 102586729, 102586890, 102587081, 102587367, 102596014, 102605537.
- 2-Hexaprenyl-3-methyl-5-hydroxy-6-methoxy-1,4-benzoquinone <=> Ubiquinone-6. 2-Hexaprenyl-3-methyl-5-hydroxy-6-methoxy-1,4-benzoquinone + S-Adenosyl-L-methionine <=> Ubiquinone-6 + S-Adenosyl-L-homocysteine (R02175, EC 2.1.1.64). Catalysed by polyprenyldihydroxybenzoate methyltransferase / 3-demethylubiquinol 3-O-methyltransferase: 102594881.
- N-Acetylornithine <=> N-Acetyl-L-glutamate 5-semialdehyde. N-Acetylornithine + 2-Oxoglutarate <=> N-Acetyl-L-glutamate 5-semialdehyde + L-Glutamate (R02283, EC 2.6.1.11). Catalysed by acetylornithine aminotransferase: 102578694.
- Cinnamaldehyde <=> Cinnamoyl-CoA. Cinnamaldehyde + CoA + NADP+ <=> Cinnamoyl-CoA + NADPH + H+ (R02506, EC 1.2.1.44). Catalysed by cinnamoyl-CoA reductase: 102577453, 102580211.
- (+)-Neomenthol <=> (-)-Menthone. (+)-Neomenthol + NADP+ <=> (-)-Menthone + NADPH + H+ (R02548, EC 1.1.1.208). Catalysed by (+)-neomenthol dehydrogenase: 102579253, 102582129, 102582452, 102588739, 102589715, 102590047, 102592171, 102606373, 107061804.
- Prunasin <=> Mandelonitrile. Prunasin + H2O <=> Mandelonitrile + D-Glucose (R02558, EC 3.2.1.21). Catalysed by beta-glucosidase: 102580126, 102585327, 102587220, 102593844, 102597190, 102602430, 102603190, 102606299; beta-glucosidase: 102583088, 102584844, 102586545, 102586879, 102587222, 102592848, 102593011, 102593436, 102599864, 102602599; beta-glucosidase: 102579818, 102582394, 102582742, 102584301, 102588353, 102588686, 102589015, 102591084, 102604517, 102605187.
- Long-chain acyl-CoA <=> Long-chain fatty acid. Long-chain acyl-CoA + H2O <=> Long-chain fatty acid + CoA (R09450, EC 3.1.2.2). Catalysed by acyl-coenzyme A thioesterase 1/2/4: 102591392, 102592055, 107062250.
- Long-chain acyl-CoA <=> Wax ester (R09474, EC 2.3.1.20). Catalysed by diacylglycerol/phytol O-acyltransferase: 102580179, 102586418.
- Long-chain acyl-CoA <=> Long-chain alcohol. Long-chain acyl-CoA + 2 NADPH + 2 H+ <=> Long-chain alcohol + 2 NADP+ + CoA (R10104, EC 1.2.1.84). Catalysed by alcohol-forming fatty acyl-CoA reductase: 102580624, 102581089, 102581314, 102582372, 102583580, 102583956, 102584272, 102591404, 102591729, 102592738, 102593077, 102597036, 102601049, 102602061, 102602162, 102603161, 107060277.
- Tropine <=> Tropinone. Tropine + NADP+ <=> Tropinone + NADPH + H+ (R02832, EC 1.1.1.206). Catalysed by tropinone reductase I: 102588942, 102590679, TR (102594491), 102595884, 102596831, 102599674, 102600602, 102600938, 102601281, 102601617, 102603697, 102605816, 102606153.
- Tropinone <=> Pseudotropine. Tropinone + NADPH + H+ <=> Pseudotropine + NADP+ (R06734, EC 1.1.1.236). Catalysed by tropinone reductase II: TRII (102589607).
- Prunasin <=> Amygdalin. Prunasin + D-Glucose <=> Amygdalin + H2O (R02985, EC 3.2.1.21). Catalysed by beta-glucosidase: 102580126, 102585327, 102587220, 102593844, 102597190, 102602430, 102603190, 102606299; beta-glucosidase: 102583088, 102584844, 102586545, 102586879, 102587222, 102592848, 102593011, 102593436, 102599864, 102602599; beta-glucosidase: 102579818, 102582394, 102582742, 102584301, 102588353, 102588686, 102589015, 102591084, 102604517, 102605187.
- (S)-3-Hydroxybutanoyl-CoA <=> Crotonoyl-CoA. (S)-3-Hydroxybutanoyl-CoA <=> Crotonoyl-CoA + H2O (R03026, EC 4.2.1.17). Catalysed by enoyl-CoA hydratase: 102592794; enoyl-CoA hydratase/3-hydroxyacyl-CoA dehydrogenase: 102579434, 102586729, 102586890, 102587081, 102587367, 102596014, 102605537.
- (S)-2-Methylbutanoyl-CoA <=> 2-Methylbut-2-enoyl-CoA. (S)-2-Methylbutanoyl-CoA + Acceptor <=> 2-Methylbut-2-enoyl-CoA + Reduced acceptor (R03172, EC 1.3.8.7). Catalysed by acyl-CoA dehydrogenase: 102587144, 102592751.
- Links (S)-2-Methylbutanoyl-CoA and CoA. (S)-2-Methylbutanoyl-CoA + Enzyme N6-(dihydrolipoyl)lysine <=> CoA + [Dihydrolipoyllysine-residue (2-methylpropanoyl)transferase] S-(2-methylbutanoyl)dihydrolipoyllysine (R03174, EC 2.3.1.168). Catalysed by 2-oxoisovalerate dehydrogenase E2 component (dihydrolipoyl transacylase): BCE2 (102589176).
- (R)-3-(4-Hydroxyphenyl)lactate <=> 3-(4-Hydroxyphenyl)pyruvate. (R)-3-(4-Hydroxyphenyl)lactate + NAD+ <=> 3-(4-Hydroxyphenyl)pyruvate + NADH + H+ (R03337, EC 1.1.1.237). Catalysed by hydroxyphenylpyruvate reductase: 102590277.
- (R)-3-(4-Hydroxyphenyl)lactate <=> 3-(4-Hydroxyphenyl)pyruvate. (R)-3-(4-Hydroxyphenyl)lactate + NADP+ <=> 3-(4-Hydroxyphenyl)pyruvate + NADPH + H+ (R03339, EC 1.1.1.237). Catalysed by hydroxyphenylpyruvate reductase: 102590277.
- Lathosterol <=> 5alpha-Cholest-8-en-3beta-ol (R03353, EC 5.3.3.5). Catalysed by cholestenol Delta-isomerase: SI1.
- (3Z)-Phytochromobilin <=> Biliverdin. (3Z)-Phytochromobilin + 2 Oxidized ferredoxin <=> Biliverdin + 2 Reduced ferredoxin (R03678, EC 1.3.7.4). Catalysed by phytochromobilin:ferredoxin oxidoreductase: 102604691.
- 5-Phosphoribosylamine <=> 5'-Phosphoribosylglycinamide. ATP + 5-Phosphoribosylamine + Glycine <=> ADP + Orthophosphate + 5'-Phosphoribosylglycinamide (R04144, EC 6.3.4.13). Catalysed by phosphoribosylamine---glycine ligase: 102587923.
- 5'-Phosphoribosylglycinamide <=> 5'-Phosphoribosyl-N-formylglycinamide. 10-Formyltetrahydrofolate + 5'-Phosphoribosylglycinamide <=> Tetrahydrofolate + 5'-Phosphoribosyl-N-formylglycinamide (R04325, EC 2.1.2.2). Catalysed by phosphoribosylglycinamide formyltransferase: 102577623.
- 5'-Phosphoribosyl-N-formylglycinamide <=> 2-(Formamido)-N1-(5'-phosphoribosyl)acetamidine. ATP + 5'-Phosphoribosyl-N-formylglycinamide + L-Glutamine + H2O <=> ADP + Orthophosphate + 2-(Formamido)-N1-(5'-phosphoribosyl)acetamidine + L-Glutamate (R04463, EC 6.3.5.3). Catalysed by phosphoribosylformylglycinamidine synthase: 102587455, 102600024.
- 2-(Formamido)-N1-(5'-phosphoribosyl)acetamidine <=> Aminoimidazole ribotide. ATP + 2-(Formamido)-N1-(5'-phosphoribosyl)acetamidine <=> ADP + Orthophosphate + Aminoimidazole ribotide (R04208, EC 6.3.3.1). Catalysed by phosphoribosylformylglycinamidine cyclo-ligase: PURM (102577719), 102602000.
- 1-(5-Phospho-D-ribosyl)-5-amino-4-imidazolecarboxylate <=> Aminoimidazole ribotide. 1-(5-Phospho-D-ribosyl)-5-amino-4-imidazolecarboxylate <=> Aminoimidazole ribotide + CO2 (R04209, EC 4.1.1.21). Catalysed by phosphoribosylaminoimidazole carboxylase: 102597319.
- 1-(5-Phospho-D-ribosyl)-5-amino-4-imidazolecarboxylate <=> 1-(5'-Phosphoribosyl)-5-amino-4-(N-succinocarboxamide)-imidazole. ATP + 1-(5-Phospho-D-ribosyl)-5-amino-4-imidazolecarboxylate + L-Aspartate <=> ADP + Orthophosphate + 1-(5'-Phosphoribosyl)-5-amino-4-(N-succinocarboxamide)-imidazole (R04591, EC 6.3.2.6). Catalysed by phosphoribosylaminoimidazole-succinocarboxamide synthase: 102590549.
- 1-(5'-Phosphoribosyl)-5-amino-4-(N-succinocarboxamide)-imidazole <=> 1-(5'-Phosphoribosyl)-5-amino-4-imidazolecarboxamide. 1-(5'-Phosphoribosyl)-5-amino-4-(N-succinocarboxamide)-imidazole <=> Fumarate + 1-(5'-Phosphoribosyl)-5-amino-4-imidazolecarboxamide (R04559, EC 4.3.2.2). Catalysed by adenylosuccinate lyase: 102585452.
- 1-(5'-Phosphoribosyl)-5-amino-4-imidazolecarboxamide <=> 1-(5'-Phosphoribosyl)-5-formamido-4-imidazolecarboxamide. 10-Formyltetrahydrofolate + 1-(5'-Phosphoribosyl)-5-amino-4-imidazolecarboxamide <=> Tetrahydrofolate + 1-(5'-Phosphoribosyl)-5-formamido-4-imidazolecarboxamide (R04560, EC 2.1.2.3). Catalysed by phosphoribosylaminoimidazolecarboxamide formyltransferase / IMP cyclohydrolase: 102602993.
- (2S,3S)-3-Hydroxy-2-methylbutanoyl-CoA <=> 2-Methylbut-2-enoyl-CoA. (2S,3S)-3-Hydroxy-2-methylbutanoyl-CoA <=> 2-Methylbut-2-enoyl-CoA + H2O (R04204, EC 4.2.1.17). Catalysed by enoyl-CoA hydratase: 102592794.
- (-)-Jasmonic acid <=> Methyl jasmonate. S-Adenosyl-L-methionine + (-)-Jasmonic acid <=> S-Adenosyl-L-homocysteine + Methyl jasmonate (R05759, EC 2.1.1.141). Catalysed by jasmonate O-methyltransferase: 102599555.
- Divinyl chlorophyllide a <=> Chlorophyllide. Divinyl chlorophyllide a + NADPH + H+ <=> Chlorophyllide + NADP+ (R06272, EC 1.3.1.75). Catalysed by divinyl chlorophyllide a 8-vinyl-reductase: 102602338.
- Chlorophyllide <=> Protochlorophyllide. Chlorophyllide + NADP+ <=> Protochlorophyllide + NADPH + H+ (R03845, EC 1.3.1.33). Catalysed by protochlorophyllide reductase: 102588946, 102594293, 102599631.
- Protochlorophyllide <=> Divinylprotochlorophyllide. Divinylprotochlorophyllide + NADPH + H+ <=> Protochlorophyllide + NADP+ (R06896, EC 1.3.1.75). Catalysed by divinyl chlorophyllide a 8-vinyl-reductase: 102602338.
- Chlorophyllide <=> Chlorophyll a. Chlorophyll a + H2O <=> Chlorophyllide + Phytol (R05618, EC 3.1.1.14). Catalysed by chlorophyllase: 102583310, 102584485, 102599165, 102603471.
- Chlorophyll a <=> Pheophytin a. Chlorophyll a + 2 H+ <=> Pheophytin a + Magnesium cation (R08584, EC 4.99.1.10). Catalysed by magnesium dechelatase: 102586926, 102597935, 102599319.
- Chlorophyllide <=> Chlorophyll a. Chlorophyllide + Phytyl diphosphate <=> Chlorophyll a + Diphosphate (R06284, EC 2.5.1.62). Catalysed by chlorophyll/bacteriochlorophyll a synthase: 102580726.
- Chlorophyllide <=> 7(1)-Hydroxychlorophyllide a. Chlorophyllide + Oxygen + NADPH + H+ <=> 7(1)-Hydroxychlorophyllide a + H2O + NADP+ (R08203, EC 1.14.13.122). Catalysed by chlorophyllide a oxygenase: 102592765, 102594460.
- 7(1)-Hydroxychlorophyllide a <=> Chlorophyllide b. 7(1)-Hydroxychlorophyllide a + Oxygen + NADPH + H+ <=> Chlorophyllide b + 2 H2O + NADP+ (R08204, EC 1.14.13.122). Catalysed by chlorophyllide a oxygenase: 102592765, 102594460.
- Chlorophyllide b <=> Chlorophyll b. Chlorophyllide b + Phytyl diphosphate <=> Chlorophyll b + Diphosphate (R09067, EC 2.5.1.62). Catalysed by chlorophyll/bacteriochlorophyll a synthase: 102580726.
- Chlorophyll b <=> 7(1)-Hydroxychlorophyll a. 7(1)-Hydroxychlorophyll a + NAD+ <=> Chlorophyll b + NADH + H+ (R09069, EC 1.1.1.294). Catalysed by chlorophyll(ide) b reductase: 102594861, 102601206.
- 7(1)-Hydroxychlorophyll a <=> Chlorophyll a. 7(1)-Hydroxychlorophyll a + 2 Reduced ferredoxin + 2 H+ <=> Chlorophyll a + 2 Oxidized ferredoxin + H2O (R09071, EC 1.17.7.2). Catalysed by 7-hydroxymethyl chlorophyll a reductase: 102587437.
- Chlorophyll b <=> 7(1)-Hydroxychlorophyll a. 7(1)-Hydroxychlorophyll a + NADP+ <=> Chlorophyll b + NADPH + H+ (R09070, EC 1.1.1.294). Catalysed by chlorophyll(ide) b reductase: 102594861, 102601206.
- Chlorophyllide b <=> Chlorophyll b. Chlorophyll b + H2O <=> Chlorophyllide b + Phytol (R09068, EC 3.1.1.14). Catalysed by chlorophyllase: 102583310, 102584485, 102599165, 102603471.
- 7(1)-Hydroxychlorophyllide a <=> Chlorophyllide b. 7(1)-Hydroxychlorophyllide a + NAD+ <=> Chlorophyllide b + NADH + H+ (R08914, EC 1.1.1.294). Catalysed by chlorophyll(ide) b reductase: 102594861, 102601206.
- 7(1)-Hydroxychlorophyllide a <=> Chlorophyllide b. 7(1)-Hydroxychlorophyllide a + NADP+ <=> Chlorophyllide b + NADPH + H+ (R08915, EC 1.1.1.294). Catalysed by chlorophyll(ide) b reductase: 102594861, 102601206.
- Chlorophyllide <=> Pheophorbide a. Chlorophyllide + 2 H+ <=> Pheophorbide a + Magnesium cation (R09033, EC 4.99.1.10). Catalysed by magnesium dechelatase: 102586926, 102597935, 102599319.
- Pheophorbide a <=> Red chlorophyll catabolite. Pheophorbide a + 2 Reduced ferredoxin + 2 H+ + Oxygen <=> Red chlorophyll catabolite + 2 Oxidized ferredoxin (R08921, EC 1.14.15.17). Catalysed by pheophorbide a oxygenase: 102579316.
- Bacteriochlorophyllide a <=> Geranylgeranyl bacteriochlorophyllide a. Geranylgeranyl diphosphate + Bacteriochlorophyllide a <=> Geranylgeranyl bacteriochlorophyllide a + Diphosphate (R11514, EC 2.5.1.133). Catalysed by chlorophyll/bacteriochlorophyll a synthase: 102580726.
- Divinyl chlorophyllide a <=> Divinylprotochlorophyllide. Divinyl chlorophyllide a + NADP+ <=> Divinylprotochlorophyllide + NADPH + H+ (R06286, EC 1.3.1.33). Catalysed by protochlorophyllide reductase: 102588946, 102594293, 102599631.
- (-)-Epiafzelechin <=> Pelargonidin. (-)-Epiafzelechin + 2 NADP+ <=> Pelargonidin + 2 NADPH + H+ (R06541, EC 1.3.1.77). Catalysed by anthocyanidin reductase: 102584577.
- (-)-Epicatechin <=> Cyanidin. (-)-Epicatechin + 2 NADP+ <=> Cyanidin + 2 NADPH + H+ (R06542, EC 1.3.1.77). Catalysed by anthocyanidin reductase: 102584577.
- Cyanidin <=> Leucocyanidin. Cyanidin + Succinate + CO2 + 2 H2O <=> Leucocyanidin + 2-Oxoglutarate + Oxygen + H+ (R05036, EC 1.14.20.4). Catalysed by anthocyanidin synthase: ANS.
- Leucocyanidin <=> Taxifolin. Leucocyanidin + NADP+ <=> Taxifolin + NADPH + H+ (R03636, EC 1.1.1.219). Catalysed by bifunctional dihydroflavonol 4-reductase/flavanone 4-reductase: 102577487, DFR.
- Leucocyanidin <=> Taxifolin. Leucocyanidin + 2-Oxoglutarate + Oxygen <=> Taxifolin + Succinate + CO2 + H2O (R05723, EC 1.14.20.4). Catalysed by anthocyanidin synthase: ANS.
- Leucocyanidin <=> (+)-Catechin. Leucocyanidin + NADPH + H+ <=> (+)-Catechin + NADP+ + H2O (R06532, EC 1.17.1.3). Catalysed by leucoanthocyanidin reductase: 102594738.
- Cyanidin <=> Cyanidin 3-O-glucoside. Cyanidin + UDP-glucose <=> Cyanidin 3-O-glucoside + UDP (R06535, EC 2.4.1.115). Catalysed by anthocyanidin 3-O-glucosyltransferase: 102577753.
- (-)-Epigallocatechin <=> Delphinidin. (-)-Epigallocatechin + 2 NADP+ <=> Delphinidin + 2 NADPH + H+ (R06543, EC 1.3.1.77). Catalysed by anthocyanidin reductase: 102584577.
- Delphinidin <=> Leucodelphinidin. Delphinidin + Succinate + CO2 + 2 H2O <=> Leucodelphinidin + 2-Oxoglutarate + Oxygen + H+ (R05037, EC 1.14.20.4). Catalysed by anthocyanidin synthase: ANS.
- Leucodelphinidin <=> Dihydromyricetin. Leucodelphinidin + NADP+ <=> Dihydromyricetin + NADPH + H+ (R05038, EC 1.1.1.219). Catalysed by bifunctional dihydroflavonol 4-reductase/flavanone 4-reductase: 102577487, DFR.
- Leucodelphinidin <=> (+)-Gallocatechin. Leucodelphinidin + NADPH + H+ <=> (+)-Gallocatechin + NADP+ + H2O (R06533, EC 1.17.1.3). Catalysed by leucoanthocyanidin reductase: 102594738.
- Delphinidin <=> Delphinidin 3-O-glucoside. Delphinidin + UDP-glucose <=> Delphinidin 3-O-glucoside + UDP (R06536, EC 2.4.1.115). Catalysed by anthocyanidin 3-O-glucosyltransferase: 102577753.
- Nicotine <=> Nornicotine (R06738). Catalysed by nicotine N-demethylase: 102582216.
- Lathosterol <=> 7-Dehydrocholesterol. Lathosterol + 2 Ferrocytochrome b5 + Oxygen + 2 H+ <=> 7-Dehydrocholesterol + 2 Ferricytochrome b5 + 2 H2O (R07215, EC 1.14.19.20). Catalysed by Delta7-sterol 5-desaturase: 102587419, 102594482, 102602151.
- 1,7-Dimethylxanthine <=> 1,7-Dimethyluric acid. 1,7-Dimethylxanthine + Oxygen + H2O <=> 1,7-Dimethyluric acid + Hydrogen peroxide (R07977, EC 1.17.3.2). Catalysed by xanthine dehydrogenase/oxidase: 102596284.
- Primary fluorescent chlorophyll catabolite <=> Red chlorophyll catabolite. Primary fluorescent chlorophyll catabolite + 2 Oxidized ferredoxin <=> Red chlorophyll catabolite + 2 Reduced ferredoxin + 2 H+ (R09032, EC 1.3.7.12). Catalysed by red chlorophyll catabolite reductase: 102591737.
- Long-chain aldehyde <=> Alkane. Long-chain aldehyde <=> Alkane + CO (R09466, EC 4.1.99.5). Catalysed by aldehyde decarbonylase: 102579007, 102579333, 102579884, 102593084, 102595750, 102599091, 102599945.
- (2E,6E)-Farnesol <=> trans,trans-Farnesyl phosphate. (2E,6E)-Farnesol + CTP <=> trans,trans-Farnesyl phosphate + CDP (R09849, EC 2.7.1.216). Catalysed by farnesol kinase: 102606110.
- (+)-Secoisolariciresinol <=> (-)-Lariciresinol. (+)-Secoisolariciresinol + NADP+ <=> (-)-Lariciresinol + NADPH + H+ (R10228, EC 1.23.1.4). Catalysed by pinoresinol/lariciresinol reductase: 102590543, 102597564.
- (-)-Lariciresinol <=> (-)-Pinoresinol. (-)-Lariciresinol + NADP+ <=> (-)-Pinoresinol + NADPH + H+ (R10227, EC 1.23.1.3). Catalysed by pinoresinol/lariciresinol reductase: 102590543, 102597564.
- (2E,6E)-Farnesol <=> 2-trans,6-trans-Farnesal. (2E,6E)-Farnesol + NAD+ <=> 2-trans,6-trans-Farnesal + NADH + H+ (R10412, EC 1.1.1.354). Catalysed by NAD+-dependent farnesol dehydrogenase: 102604685.
- Very-long-chain (3R)-3-hydroxyacyl-CoA <=> Very-long-chain 3-oxoacyl-CoA. Very-long-chain (3R)-3-hydroxyacyl-CoA + NADP+ <=> Very-long-chain 3-oxoacyl-CoA + NADPH + H+ (R10826, EC 1.1.1.330). Catalysed by 17beta-estradiol 17-dehydrogenase / very-long-chain 3-oxoacyl-CoA reductase: 102588615, 102596383.
- Very-long-chain (3R)-3-hydroxyacyl-CoA <=> Very-long-chain trans-2,3-dehydroacyl-CoA. Very-long-chain (3R)-3-hydroxyacyl-CoA <=> Very-long-chain trans-2,3-dehydroacyl-CoA + H2O (R10827, EC 4.2.1.134). Catalysed by very-long-chain (3R)-3-hydroxyacyl-CoA dehydratase: 102586361, 102591777.
- Very-long-chain trans-2,3-dehydroacyl-CoA <=> Very-long-chain acyl-CoA. Very-long-chain acyl-CoA + NADP+ <=> Very-long-chain trans-2,3-dehydroacyl-CoA + NADPH + H+ (R10828, EC 1.3.1.93). Catalysed by very-long-chain enoyl-CoA reductase: 102581846.
- Bacteriochlorophyll a <=> Geranylgeranyl bacteriochlorophyllide a. Bacteriochlorophyll a + 3 NADP+ <=> Geranylgeranyl bacteriochlorophyllide a + 3 NADPH + 3 H+ (R11226, EC 1.3.1.111). Catalysed by geranylgeranyl diphosphate/geranylgeranyl-bacteriochlorophyllide a reductase: 102598599, 102599900.
- Dihydro-4-coumaroyl-CoA <=> Phloretin. Dihydro-4-coumaroyl-CoA + 3 Malonyl-CoA <=> Phloretin + 4 CoA + 3 CO2 (R12117, EC 2.3.1.74). Catalysed by chalcone synthase: CHS2, CHS1A, 102580017, 102590425, 102595537, 102595874, 102600279, 102605087.
- 9-Hydroxy-12-oxo-10(E),15(Z)-octadecadienoic acid <=> 9-Hydroxy-12-oxo-15(Z)-octadecenoic acid. 9-Hydroxy-12-oxo-10(E),15(Z)-octadecadienoic acid + NADPH + H+ <=> 9-Hydroxy-12-oxo-15(Z)-octadecenoic acid + NADP+ (R12141, EC 1.3.1.-). Catalysed by chloroplastic oxoene reductase: 102582629.
- Phenyllactate <=> Phenyllactylglucose. Phenyllactate + UDP-glucose <=> Phenyllactylglucose + UDP (R12916, EC 2.4.1.399). Catalysed by phenyllactate glucosyltransferase: 102603881.
- Phenyllactylglucose + Tropine <=> Littorine. Tropine + Phenyllactylglucose <=> Littorine + D-Glucose (R08432, EC 2.4.1.400). Catalysed by littorine synthase: 102594313.
- 4-(1-Methyl-2-pyrrolidinyl)-3-oxobutanoate <=> Tropinone. 4-(1-Methyl-2-pyrrolidinyl)-3-oxobutanoate + [Reduced NADPH---hemoprotein reductase] + Oxygen <=> Ecgonone + [Oxidized NADPH---hemoprotein reductase] + 2 H2O (R13546, EC 1.14.14.194). Catalysed by ecgonone synthase: 102595151.
- Links (11R)-Carlactonoic acid and (11R)-Methyl carlactonoate. (11R)-Carlactonoic acid + S-Adenosyl-L-methionine <=> (11R)-Methyl carlactonoate + S-Adenosyl-L-homocysteine (R13561, EC 2.1.1.-). Catalysed by carlactonoate methyltransferase: 102590256.
- UDP-glucose <=> D-Glucose 1-phosphate. UDP-glucose + H2O <=> UMP + D-Glucose 1-phosphate (R00287, EC 3.6.1.9). Catalysed by ectonucleotide pyrophosphatase/phosphodiesterase family member 1/3: 102593339.
- UDP-glucose <=> D-Glucose 1-phosphate. UTP + D-Glucose 1-phosphate <=> Diphosphate + UDP-glucose (R00289, EC 2.7.7.64, 2.7.7.9). Catalysed by UTP--glucose-1-phosphate uridylyltransferase: UDPGP (102577726), 102586654, 102594654; UDP-sugar pyrophosphorylase: 102596087.
- UDP-glucose <=> Amylose. UDP-glucose + Amylose <=> UDP + Amylose (R00292, EC 2.4.1.242). Catalysed by granule-bound starch synthase: GBSS.
- D-Fructose <=> D-Fructose 6-phosphate. ATP + D-Fructose <=> ADP + D-Fructose 6-phosphate (R00760, EC 2.7.1.1, 2.7.1.4). Catalysed by hexokinase: HXK2, HXKRP1, 102580689, 102584320, HXK1, 102605773; fructokinase: 102577816, 102579374, 102585347, 102593836, 102596394.
- UDP-glucose <=> Sucrose 6'-phosphate. UDP-glucose + D-Fructose 6-phosphate <=> UDP + Sucrose 6'-phosphate (R00766, EC 2.4.1.14). Catalysed by sucrose-phosphate synthase: SPS (102577833), 102581151, 102604041, 102604080.
- Sucrose 6'-phosphate <=> Sucrose. Sucrose 6'-phosphate + H2O <=> Sucrose + Orthophosphate (R00805, EC 3.1.3.24). Catalysed by sucrose-6-phosphatase: SPP2 (102577786).
- Sucrose <=> D-Fructose. Sucrose + H2O <=> D-Fructose + D-Glucose (R00801, EC 3.2.1.20, 3.2.1.26). Catalysed by alpha-glucosidase: 102581005, 102597879; beta-fructofuranosidase: PAIN-1 (102577489), 102581558, 102584355, 102591602, 102594044, InvGF (102595603), InvGE (102595942), 102603762, 102604100, InvCD141 (102604230), InvCD111 (102604560).
- Sucrose <=> UDP-glucose. UDP-glucose + D-Fructose <=> UDP + Sucrose (R00806, EC 2.4.1.13). Catalysed by sucrose synthase: 102577575, SS16 (102577594), 102577712, 102582945, 102586510, 102588355.
- UDP-glucose <=> alpha,alpha'-Trehalose 6-phosphate. UDP-glucose + alpha-D-Glucose 6-phosphate <=> UDP + alpha,alpha'-Trehalose 6-phosphate (R02737, EC 2.4.1.15). Catalysed by trehalose 6-phosphate synthase/phosphatase: 102578346, StTS1 (102580076), 102583599, 102585196, 102586120, 102586734, 102588468, 102597579, 102597825, 102605988.
- alpha,alpha'-Trehalose 6-phosphate <=> alpha,alpha-Trehalose. alpha,alpha'-Trehalose 6-phosphate + H2O <=> alpha,alpha-Trehalose + Orthophosphate (R02778, EC 3.1.3.12). Catalysed by trehalose 6-phosphate phosphatase: 102580140, 102580647, 102580818, 102584086, 102591031, 102592898, 102598822, 102602183, 102602255; trehalose 6-phosphate synthase/phosphatase: 102578346, StTS1, 102583599, 102585196, 102586120, 102586734, 102588468, 102597579, 102597825, 102605988.
- Links UDP-glucose and UDP-6-sulfoquinovose. UDP-glucose + Sulfite <=> UDP-6-sulfoquinovose + H2O (R05775, EC 3.13.1.1). Catalysed by UDP-sulfoquinovose synthase: 102597858.
- (S)-3-Methyl-2-oxopentanoic acid + Enzyme N6-(lipoyl)lysine <=> [Dihydrolipoyllysine-residue (2-methylpropanoyl)transferase] S-(2-methylbutanoyl)dihydrolipoyllysine + CO2 (R04225, EC 1.2.4.4). Catalysed by 2-oxoisovalerate dehydrogenase E1 component subunit alpha: 102580777, 102581690, 102582020, 102587414, 102587744, 102601702; 2-oxoisovalerate dehydrogenase E1 component subunit beta: 102584009.
- 4-(1-Methyl-2-pyrrolidinyl)-3-oxobutanoate <=> Tropinone (R06733). Catalysed by ecgonone synthase: 102595151.
- Prephytoene diphosphate <=> all-trans-Phytoene + Diphosphate (R07270, EC 2.5.1.32). Catalysed by 15-cis-phytoene synthase: 102587652, 102589336, 102593756, 102603193.
- Episterol + 2 Ferrocytochrome b5 + Oxygen + 2 H+ <=> 5,7,24(28)-Ergostatrienol + 2 Ferricytochrome b5 + 2 H2O (R07505). Catalysed by Delta7-sterol 5-desaturase: 102587419, 102594482, 102602151.
- Enzyme N6-(dihydrolipoyl)lysine + NAD+ <=> Enzyme N6-(lipoyl)lysine + NADH + H+ (R07618, EC 1.8.1.4). Catalysed by dihydrolipoyl dehydrogenase: LPD2, 102599296, 102602804, 102605442.

## Other genes on the map
- 102593774: pyruvate, phosphate dikinase, chloroplastic [K01006; EC 2.7.9.1]
- 102578941: pyruvate decarboxylase 1 [K01568; EC 4.1.1.1]
- 102593029: pyruvate decarboxylase 2 [K01568; EC 4.1.1.1]
- 102594081: pyruvate decarboxylase 1-like [K01568; EC 4.1.1.1]
- StPDC (102594418): pyruvate decarboxylase 1 [K01568; EC 4.1.1.1]
- CPA (102600318): N-carbamoylputrescine amidase-like [K12251; EC 3.5.1.53]
- 102582293: cytochrome P450 734A1-like [K15639; EC 1.14.-.-]
- 102586881: cytochrome P450 734A1-like [K15639; EC 1.14.-.-]
- 102590229: cytochrome P450 734A1-like [K15639; EC 1.14.-.-]
- 102593258: cytochrome P450 711A1 [K20771; EC 1.14.-.-]
- 102585222: putative glutamine amidotransferase YLR126C [K22314; EC 3.4.19.16]
- 102585501: putative glutamine amidotransferase YLR126C [K22314; EC 3.4.19.16]

## Modules complete in this genome
- Tocopherol/tocotorienol biosynthesis, homogentisate + phytyl/geranylgeranyl-PP => tocopherol/tocotorienol (M00112)
- Jasmonic acid biosynthesis (M00113)
- Valine/isoleucine biosynthesis, pyruvate => valine / 2-oxobutanoate => isoleucine (M00019)
- Cysteine biosynthesis, serine => cysteine (M00021)
- Shikimate pathway, phosphoenolpyruvate + erythrose-4P => chorismate (M00022)
- Tryptophan biosynthesis, chorismate => tryptophan (M00023)
- Riboflavin biosynthesis, plants and bacteria, GTP => riboflavin/FMN/FAD (M00125)
- Ethylene biosynthesis, methionine => ethylene (M00368)
- C10-C20 isoprenoid biosynthesis, bacteria (M00364)
- C10-C20 isoprenoid biosynthesis, plants (M00366)
- Histidine biosynthesis, PRPP => histidine (M00026)
- Tyrosine biosynthesis, chorismate => arogenate => tyrosine (M00040)
- Flavanone biosynthesis, phenylalanine => naringenin (M00137)
- Flavonoid biosynthesis, naringenin => pelargonidin (M00138)
- Monolignol biosynthesis, phenylalanine/tyrosine => monolignol (M00039)
- Castasterone biosynthesis, plants, campesterol => castasterone (M00371)
- Glyoxylate cycle (M00012)
- Abscisic acid biosynthesis, plants, 9'-cis-neoxanthin/9-cis-violaxanthin => abscisic acid (M00372)
- Ascorbate biosynthesis, plants, fructose-6P => ascorbate (M00114)
- Threonine biosynthesis, aspartate => homoserine => threonine (M00018)
- Heme biosynthesis, plants and bacteria, glutamate => heme (M00121)
- C5 isoprenoid biosynthesis, mevalonate pathway (M00095)
- C5 isoprenoid biosynthesis, non-mevalonate pathway (M00096)
- Lycopene biosynthesis, geranylgeranyl-PP => lycopene (M00097)
- Photorespiration (M00532)
- Leucine biosynthesis, 2-oxoisovalerate => 2-oxoisocaproate (M00432)
- Phenylalanine biosynthesis, chorismate => arogenate => phenylalanine (M00910)
- Gibberellin A12 biosynthesis, plants, GAPP => GA12 (M00927)
- Phytosterol biosynthesis, squalene 2,3-epoxide => campesterol/sitosterol (M00917)
- Phylloquinone biosynthesis, chorismate (+ phytyl-PP) => phylloquinol (M00932)
- Plastoquinone biosynthesis, homogentisate + solanesyl-PP => plastoquinol (M00933)
- Melatonin biosynthesis, plants, tryptophan => serotonin => melatonin (M00936)
- Gibberellin A4/A1 biosynthesis, plants, GA12/GA53 => GA4/GA1 (M00928)
- Lutein biosynthesis, plants, lycopene => lutein (M01040)
- Xanthophyll cycle (M01046)
- Zeaxanthin biosynthesis, lycopene => beta-carotene => zeaxanthin (M01045)
